One subsystem of v1 (niazchebuet/mazie_CH), a genome-scale metabolic model of Zea mays: 59 reactions and 117 genes (part 1 of 6).
The model file names no subsystems; reactions are grouped by the subsystem or pathway that their identifiers have in BiGG, VMH, KEGG or MetaCyc, so a group may be only a fragment of its pathway.

- H2O + NAD → AMP + Nicotinamide D-Ribonucleotide in the  Bundle sheath cytosol. NAD+ phosphohydrolase, encoded by LOC100281400 or LOC100279376.
- ATP + Nicotinamide D-Ribonucleotide → Diphosphate + NAD in the  Bundle sheath cytosol. ATP nicotinamide-nucleotide adenylyltransferase, no gene assigned.
- H2O + Nicotinamide D-Ribonucleotide → D-Ribose 5-Phosphate + Niacinamide in the  Bundle sheath cytosol. Nicotinamide D-ribonucleotide phosphoribohydrolase, no gene assigned.
- H2O + Niacinamide → Ammonia + Niacine in the  Bundle sheath cytosol. Nicotinamide amidohydrolase, encoded by LOC100192753 or LOC103653736 or LOC107228385 or GRMZM2G443495 or LOC100273756 or LOC100273756 or LOC100283862 or LOC100281793 or LOC100279085 or LOC100280064 or LOC100273537 or LOC100384731 or LOC100285985.
- H2O + NADP + Niacine → H+ + NADPH + 6-Hydroxynicotinate in the  Bundle sheath cytosol. nicotinate NADP+ 6-oxidoreductase (hydroxylating), no gene assigned.
- Niacine + 5-Phospho-Alpha-D-Ribose 1-Diphosphate → Diphosphate + Nicotinate D-Ribonucleotide in the  Bundle sheath cytosol. Nicotinate D-ribonucleotide diphosphate phosphoribosyltransferase, encoded by LOC100286133.
- ATP + Nicotinate D-Ribonucleotide → Diphosphate + Deamido-NAD in the  Bundle sheath cytosol. ATP nicotinamide-nucleotide adenylyltransferase, encoded by LOC100284011.
- ATP + Ammonia + Deamido-NAD → Diphosphate + AMP + NAD in the  Bundle sheath cytosol. deamido-NAD+ ammonia ligase (AMP-forming), no gene assigned.
- H2O + ATP + Gln + Deamido-NAD → Glt + Diphosphate + AMP + NAD in the  Bundle sheath cytosol. Deamido-NAD+ L-glutamine amido-ligase (AMP-forming), encoded by LOC100501566.
- H2O + Nicotinate D-Ribonucleotide ⇌ Orthophosphate + Nicotinate D-Ribonucleoside in the  Bundle sheath cytosol. Nicotinate D-ribonucleotide phosphohydrolase, encoded by LOC100284704 or LOC100280755.
- ATP + Nicotinate D-Ribonucleoside → ADP + Nicotinate D-Ribonucleotide in the  Bundle sheath cytosol. ATP beta-D-ribosylnicotinate 5-phosphotransferase, encoded by GRMZM2G075124 or LOC100191980 or GRMZM2G075124 or LOC100279288 or GRMZM2G075124 or LOC103625941 or GRMZM2G075124 or LOC103635022 or GRMZM2G075124 or LOC100192864 or GRMZM2G075124 or LOC542703 or GRMZM2G075124 or GRMZM2G138676 or GRMZM2G075124 or LOC100273840 or GRMZM2G075124 or LOC103626458 or GRMZM2G075124 or LOC100191498 or GRMZM2G075124 or LOC103653932 or GRMZM2G075124 or LOC100191610 or GRMZM2G075124 or LOC103639636 or GRMZM2G075124 or LOC103644148 or GRMZM2G075124 or LOC542225 or GRMZM2G075124 or LOC100191972 or GRMZM2G075124 or LOC100381527 or GRMZM2G075124 or LOC100381954 or GRMZM2G075124 or LOC100274061 or GRMZM2G075124 or LOC103635432 or GRMZM2G075124 or GRMZM2G147360 or GRMZM2G075124 or LOC100280693 or GRMZM2G075124 or LOC542346 or GRMZM2G075124 or LOC542526 or GRMZM2G075124 or LOC100383522 or GRMZM2G075124 or LOC100286149 or GRMZM2G075124 or LOC100381827 or GRMZM2G075124 or LOC100285265 or GRMZM2G075124 or LOC100381337 or GRMZM2G075124 or LOC542224 or GRMZM2G075124 or LOC100281258 or GRMZM2G075124 or GRMZM2G028926 or GRMZM2G075124 or LOC100384596 or GRMZM2G075124 or LOC100285074 or GRMZM2G075124 or LOC100283967 or GRMZM2G075124 or LOC606407 or GRMZM2G075124 or LOC103638577 or GRMZM2G075124 or LOC100282499 or GRMZM2G075124 or LOC103647175 or GRMZM2G075124 or LOC100281277 or GRMZM2G075124 or gpm300 or LOC100191980 or LOC100279288 or LOC100191980 or LOC103625941 or LOC100191980 or LOC103635022 or LOC100191980 or LOC100192864 or LOC100191980 or LOC542703 or LOC100191980 or GRMZM2G138676 or LOC100191980 or LOC100273840 or LOC100191980 or LOC103626458 or LOC100191980 or LOC100191498 or LOC100191980 or LOC103653932 or LOC100191980 or LOC100191610 or LOC100191980 or LOC103639636 or LOC100191980 or LOC103644148 or LOC100191980 or LOC542225 or LOC100191980 or LOC100191972 or LOC100191980 or LOC100381527 or LOC100191980 or LOC100381954 or LOC100191980 or LOC100274061 or LOC100191980 or LOC103635432 or LOC100191980 or GRMZM2G147360 or LOC100191980 or LOC100280693 or LOC100191980 or LOC542346 or LOC100191980 or LOC542526 or LOC100191980 or LOC100383522 or LOC100191980 or LOC100286149 or LOC100191980 or LOC100381827 or LOC100191980 or LOC100285265 or LOC100191980 or LOC100381337 or LOC100191980 or LOC542224 or LOC100191980 or LOC100281258 or LOC100191980 or GRMZM2G028926 or LOC100191980 or LOC100384596 or LOC100191980 or LOC100285074 or LOC100191980 or LOC100283967 or LOC100191980 or LOC606407 or LOC100191980 or LOC103638577 or LOC100191980 or LOC100282499 or LOC100191980 or LOC103647175 or LOC100191980 or LOC100281277 or LOC100191980 or gpm300 or LOC100279288 or LOC103625941 or LOC100279288 or LOC103635022 or LOC100279288 or LOC100192864 or LOC100279288 or LOC542703 or LOC100279288 or GRMZM2G138676 or LOC100279288 or LOC100273840 or LOC100279288 or LOC103626458 or LOC100279288 or LOC100191498 or LOC100279288 or LOC103653932 or LOC100279288 or LOC100191610 or LOC100279288 or LOC103639636 or LOC100279288 or LOC103644148 or LOC100279288 or LOC542225 or LOC100279288 or LOC100191972 or LOC100279288 or LOC100381527 or LOC100279288 or LOC100381954 or LOC100279288 or LOC100274061 or LOC100279288 or LOC103635432 or LOC100279288 or GRMZM2G147360 or LOC100279288 or LOC100280693 or LOC100279288 or LOC542346 or LOC100279288 or LOC542526 or LOC100279288 or LOC100383522 or LOC100279288 or LOC100286149 or LOC100279288 or LOC100381827 or LOC100279288 or LOC100285265 or LOC100279288 or LOC100381337 or LOC100279288 or LOC542224 or LOC100279288 or LOC100281258 or LOC100279288 or GRMZM2G028926 or LOC100279288 or LOC100384596 or LOC100279288 or LOC100285074 or LOC100279288 or LOC100283967 or LOC100279288 or LOC606407 or LOC100279288 or LOC103638577 or LOC100279288 or LOC100282499 or LOC100279288 or LOC103647175 or LOC100279288 or LOC100281277 or LOC100279288 or gpm300 or LOC103625941 or LOC103635022 or LOC103625941 or LOC100192864 or LOC103625941 or LOC542703 or LOC103625941 or GRMZM2G138676 or LOC103625941 or LOC100273840 or LOC103625941 or LOC103626458 or LOC103625941 or LOC100191498 or LOC103625941 or LOC103653932 or LOC103625941 or LOC100191610 or LOC103625941 or LOC103639636 or LOC103625941 or LOC103644148 or LOC103625941 or LOC542225 or LOC103625941 or LOC100191972 or LOC103625941 or LOC100381527 or LOC103625941 or LOC100381954 or LOC103625941 or LOC100274061 or LOC103625941 or LOC103635432 or LOC103625941 or GRMZM2G147360 or LOC103625941 or LOC100280693 or LOC103625941 or LOC542346 or LOC103625941 or LOC542526 or LOC103625941 or LOC100383522 or LOC103625941 or LOC100286149 or LOC103625941 or LOC100381827 or LOC103625941 or LOC100285265 or LOC103625941 or LOC100381337 or LOC103625941 or LOC542224 or LOC103625941 or LOC100281258 or LOC103625941 or GRMZM2G028926 or LOC103625941 or LOC100384596 or LOC103625941 or LOC100285074 or LOC103625941 or LOC100283967 or LOC103625941 or LOC606407 or LOC103625941 or LOC103638577 or LOC103625941 or LOC100282499 or LOC103625941 or LOC103647175 or LOC103625941 or LOC100281277 or LOC103625941 or gpm300 or LOC103635022 or LOC100192864 or LOC103635022 or LOC542703 or LOC103635022 or GRMZM2G138676 or LOC103635022 or LOC100273840 or LOC103635022 or LOC103626458 or LOC103635022 or LOC100191498 or LOC103635022 or LOC103653932 or LOC103635022 or LOC100191610 or LOC103635022 or LOC103639636 or LOC103635022 or LOC103644148 or LOC103635022 or LOC542225 or LOC103635022 or LOC100191972 or LOC103635022 or LOC100381527 or LOC103635022 or LOC100381954 or LOC103635022 or LOC100274061 or LOC103635022 or LOC103635432 or LOC103635022 or GRMZM2G147360 or LOC103635022 or LOC100280693 or LOC103635022 or LOC542346 or LOC103635022 or LOC542526 or LOC103635022 or LOC100383522 or LOC103635022 or LOC100286149 or LOC103635022 or LOC100381827 or LOC103635022 or LOC100285265 or LOC103635022 or LOC100381337 or LOC103635022 or LOC542224 or LOC103635022 or LOC100281258 or LOC103635022 or GRMZM2G028926 or LOC103635022 or LOC100384596 or LOC103635022 or LOC100285074 or LOC103635022 or LOC100283967 or LOC103635022 or LOC606407 or LOC103635022 or LOC103638577 or LOC103635022 or LOC100282499 or LOC103635022 or LOC103647175 or LOC103635022 or LOC100281277 or LOC103635022 or gpm300 or LOC100192864 or LOC542703 or LOC100192864 or GRMZM2G138676 or LOC100192864 or LOC100273840 or LOC100192864 or LOC103626458 or LOC100192864 or LOC100191498 or LOC100192864 or LOC103653932 or LOC100192864 or LOC100191610 or LOC100192864 or LOC103639636 or LOC100192864 or LOC103644148 or LOC100192864 or LOC542225 or LOC100192864 or LOC100191972 or LOC100192864 or LOC100381527 or LOC100192864 or LOC100381954 or LOC100192864 or LOC100274061 or LOC100192864 or LOC103635432 or LOC100192864 or GRMZM2G147360 or LOC100192864 or LOC100280693 or LOC100192864 or LOC542346 or LOC100192864 or LOC542526 or LOC100192864 or LOC100383522 or LOC100192864 or LOC100286149 or LOC100192864 or LOC100381827 or LOC100192864 or LOC100285265 or LOC100192864 or LOC100381337 or LOC100192864 or LOC542224 or LOC100192864 or LOC100281258 or LOC100192864 or GRMZM2G028926 or LOC100192864 or LOC100384596 or LOC100192864 or LOC100285074 or LOC100192864 or LOC100283967 or LOC100192864 or LOC606407 or LOC100192864 or LOC103638577 or LOC100192864 or LOC100282499 or LOC100192864 or LOC103647175 or LOC100192864 or LOC100281277 or LOC100192864 or gpm300 or LOC542703 or GRMZM2G138676 or LOC542703 or LOC100273840 or LOC542703 or LOC103626458 or LOC542703 or LOC100191498 or LOC542703 or LOC103653932 or LOC542703 or LOC100191610 or LOC542703 or LOC103639636 or LOC542703 or LOC103644148 or LOC542703 or LOC542225 or LOC542703 or LOC100191972 or LOC542703 or LOC100381527 or LOC542703 or LOC100381954 or LOC542703 or LOC100274061 or LOC542703 or LOC103635432 or LOC542703 or GRMZM2G147360 or LOC542703 or LOC100280693 or LOC542703 or LOC542346 or LOC542703 or LOC542526 or LOC542703 or LOC100383522 or LOC542703 or LOC100286149 or LOC542703 or LOC100381827 or LOC542703 or LOC100285265 or LOC542703 or LOC100381337 or LOC542703 or LOC542224 or LOC542703 or LOC100281258 or LOC542703 or GRMZM2G028926 or LOC542703 or LOC100384596 or LOC542703 or LOC100285074 or LOC542703 or LOC100283967 or LOC542703 or LOC606407 or LOC542703 or LOC103638577 or LOC542703 or LOC100282499 or LOC542703 or LOC103647175 or LOC542703 or LOC100281277 or LOC542703 or gpm300 or GRMZM2G138676 or LOC100273840 or GRMZM2G138676 or LOC103626458 or GRMZM2G138676 or LOC100191498 or GRMZM2G138676 or LOC103653932 or GRMZM2G138676 or LOC100191610 or GRMZM2G138676 or LOC103639636 or GRMZM2G138676 or LOC103644148 or GRMZM2G138676 or LOC542225 or GRMZM2G138676 or LOC100191972 or GRMZM2G138676 or LOC100381527 or GRMZM2G138676 or LOC100381954 or GRMZM2G138676 or LOC100274061 or GRMZM2G138676 or LOC103635432 or GRMZM2G138676 or GRMZM2G147360 or GRMZM2G138676 or LOC100280693 or GRMZM2G138676 or LOC542346 or GRMZM2G138676 or LOC542526 or GRMZM2G138676 or LOC100383522 or GRMZM2G138676 or LOC100286149 or GRMZM2G138676 or LOC100381827 or GRMZM2G138676 or LOC100285265 or GRMZM2G138676 or LOC100381337 or GRMZM2G138676 or LOC542224 or GRMZM2G138676 or LOC100281258 or GRMZM2G138676 or GRMZM2G028926 or GRMZM2G138676 or LOC100384596 or GRMZM2G138676 or LOC100285074 or GRMZM2G138676 or LOC100283967 or GRMZM2G138676 or LOC606407 or GRMZM2G138676 or LOC103638577 or GRMZM2G138676 or LOC100282499 or GRMZM2G138676 or LOC103647175 or GRMZM2G138676 or LOC100281277 or GRMZM2G138676 or gpm300 or LOC100273840 or LOC103626458 or LOC100273840 or LOC100191498 or LOC100273840 or LOC103653932 or LOC100273840 or LOC100191610 or LOC100273840 or LOC103639636 or LOC100273840 or LOC103644148 or LOC100273840 or LOC542225 or LOC100273840 or LOC100191972 or LOC100273840 or LOC100381527 or LOC100273840 or LOC100381954 or LOC100273840 or LOC100274061 or LOC100273840 or LOC103635432 or LOC100273840 or GRMZM2G147360 or LOC100273840 or LOC100280693 or LOC100273840 or LOC542346 or LOC100273840 or LOC542526 or LOC100273840 or LOC100383522 or LOC100273840 or LOC100286149 or LOC100273840 or LOC100381827 or LOC100273840 or LOC100285265 or LOC100273840 or LOC100381337 or LOC100273840 or LOC542224 or LOC100273840 or LOC100281258 or LOC100273840 or GRMZM2G028926 or LOC100273840 or LOC100384596 or LOC100273840 or LOC100285074 or LOC100273840 or LOC100283967 or LOC100273840 or LOC606407 or LOC100273840 or LOC103638577 or LOC100273840 or LOC100282499 or LOC100273840 or LOC103647175 or LOC100273840 or LOC100281277 or LOC100273840 or gpm300 or LOC103626458 or LOC100191498 or LOC103626458 or LOC103653932 or LOC103626458 or LOC100191610 or LOC103626458 or LOC103639636 or LOC103626458 or LOC103644148 or LOC103626458 or LOC542225 or LOC103626458 or LOC100191972 or LOC103626458 or LOC100381527 or LOC103626458 or LOC100381954 or LOC103626458 or LOC100274061 or LOC103626458 or LOC103635432 or LOC103626458 or GRMZM2G147360 or LOC103626458 or LOC100280693 or LOC103626458 or LOC542346 or LOC103626458 or LOC542526 or LOC103626458 or LOC100383522 or LOC103626458 or LOC100286149 or LOC103626458 or LOC100381827 or LOC103626458 or LOC100285265 or LOC103626458 or LOC100381337 or LOC103626458 or LOC542224 or LOC103626458 or LOC100281258 or LOC103626458 or GRMZM2G028926 or LOC103626458 or LOC100384596 or LOC103626458 or LOC100285074 or LOC103626458 or LOC100283967 or LOC103626458 or LOC606407 or LOC103626458 or LOC103638577 or LOC103626458 or LOC100282499 or LOC103626458 or LOC103647175 or LOC103626458 or LOC100281277 or LOC103626458 or gpm300 or LOC100191498 or LOC103653932 or LOC100191498 or LOC100191610 or LOC100191498 or LOC103639636 or LOC100191498 or LOC103644148 or LOC100191498 or LOC542225 or LOC100191498 or LOC100191972 or LOC100191498 or LOC100381527 or LOC100191498 or LOC100381954 or LOC100191498 or LOC100274061 or LOC100191498 or LOC103635432 or LOC100191498 or GRMZM2G147360 or LOC100191498 or LOC100280693 or LOC100191498 or LOC542346 or LOC100191498 or LOC542526 or LOC100191498 or LOC100383522 or LOC100191498 or LOC100286149 or LOC100191498 or LOC100381827 or LOC100191498 or LOC100285265 or LOC100191498 or LOC100381337 or LOC100191498 or LOC542224 or LOC100191498 or LOC100281258 or LOC100191498 or GRMZM2G028926 or LOC100191498 or LOC100384596 or LOC100191498 or LOC100285074 or LOC100191498 or LOC100283967 or LOC100191498 or LOC606407 or LOC100191498 or LOC103638577 or LOC100191498 or LOC100282499 or LOC100191498 or LOC103647175 or LOC100191498 or LOC100281277 or LOC100191498 or gpm300 or LOC103653932 or LOC100191610 or LOC103653932 or LOC103639636 or LOC103653932 or LOC103644148 or LOC103653932 or LOC542225 or LOC103653932 or LOC100191972 or LOC103653932 or LOC100381527 or LOC103653932 or LOC100381954 or LOC103653932 or LOC100274061 or LOC103653932 or LOC103635432 or LOC103653932 or GRMZM2G147360 or LOC103653932 or LOC100280693 or LOC103653932 or LOC542346 or LOC103653932 or LOC542526 or LOC103653932 or LOC100383522 or LOC103653932 or LOC100286149 or LOC103653932 or LOC100381827 or LOC103653932 or LOC100285265 or LOC103653932 or LOC100381337 or LOC103653932 or LOC542224 or LOC103653932 or LOC100281258 or LOC103653932 or GRMZM2G028926 or LOC103653932 or LOC100384596 or LOC103653932 or LOC100285074 or LOC103653932 or LOC100283967 or LOC103653932 or LOC606407 or LOC103653932 or LOC103638577 or LOC103653932 or LOC100282499 or LOC103653932 or LOC103647175 or LOC103653932 or LOC100281277 or LOC103653932 or gpm300 or LOC100191610 or LOC103639636 or LOC100191610 or LOC103644148 or LOC100191610 or LOC542225 or LOC100191610 or LOC100191972 or LOC100191610 or LOC100381527 or LOC100191610 or LOC100381954 or LOC100191610 or LOC100274061 or LOC100191610 or LOC103635432 or LOC100191610 or GRMZM2G147360 or LOC100191610 or LOC100280693 or LOC100191610 or LOC542346 or LOC100191610 or LOC542526 or LOC100191610 or LOC100383522 or LOC100191610 or LOC100286149 or LOC100191610 or LOC100381827 or LOC100191610 or LOC100285265 or LOC100191610 or LOC100381337 or LOC100191610 or LOC542224 or LOC100191610 or LOC100281258 or LOC100191610 or GRMZM2G028926 or LOC100191610 or LOC100384596 or LOC100191610 or LOC100285074 or LOC100191610 or LOC100283967 or LOC100191610 or LOC606407 or LOC100191610 or LOC103638577 or LOC100191610 or LOC100282499 or LOC100191610 or LOC103647175 or LOC100191610 or LOC100281277 or LOC100191610 or gpm300 or LOC103639636 or LOC103644148 or LOC103639636 or LOC542225 or LOC103639636 or LOC100191972 or LOC103639636 or LOC100381527 or LOC103639636 or LOC100381954 or LOC103639636 or LOC100274061 or LOC103639636 or LOC103635432 or LOC103639636 or GRMZM2G147360 or LOC103639636 or LOC100280693 or LOC103639636 or LOC542346 or LOC103639636 or LOC542526 or LOC103639636 or LOC100383522 or LOC103639636 or LOC100286149 or LOC103639636 or LOC100381827 or LOC103639636 or LOC100285265 or LOC103639636 or LOC100381337 or LOC103639636 or LOC542224 or LOC103639636 or LOC100281258 or LOC103639636 or GRMZM2G028926 or LOC103639636 or LOC100384596 or LOC103639636 or LOC100285074 or LOC103639636 or LOC100283967 or LOC103639636 or LOC606407 or LOC103639636 or LOC103638577 or LOC103639636 or LOC100282499 or LOC103639636 or LOC103647175 or LOC103639636 or LOC100281277 or LOC103639636 or gpm300 or LOC103644148 or LOC542225 or LOC103644148 or LOC100191972 or LOC103644148 or LOC100381527 or LOC103644148 or LOC100381954 or LOC103644148 or LOC100274061 or LOC103644148 or LOC103635432 or LOC103644148 or GRMZM2G147360 or LOC103644148 or LOC100280693 or LOC103644148 or LOC542346 or LOC103644148 or LOC542526 or LOC103644148 or LOC100383522 or LOC103644148 or LOC100286149 or LOC103644148 or LOC100381827 or LOC103644148 or LOC100285265 or LOC103644148 or LOC100381337 or LOC103644148 or LOC542224 or LOC103644148 or LOC100281258 or LOC103644148 or GRMZM2G028926 or LOC103644148 or LOC100384596 or LOC103644148 or LOC100285074 or LOC103644148 or LOC100283967 or LOC103644148 or LOC606407 or LOC103644148 or LOC103638577 or LOC103644148 or LOC100282499 or LOC103644148 or LOC103647175 or LOC103644148 or LOC100281277 or LOC103644148 or gpm300 or LOC542225 or LOC100191972 or LOC542225 or LOC100381527 or LOC542225 or LOC100381954 or LOC542225 or LOC100274061 or LOC542225 or LOC103635432 or LOC542225 or GRMZM2G147360 or LOC542225 or LOC100280693 or LOC542225 or LOC542346 or LOC542225 or LOC542526 or LOC542225 or LOC100383522 or LOC542225 or LOC100286149 or LOC542225 or LOC100381827 or LOC542225 or LOC100285265 or LOC542225 or LOC100381337 or LOC542225 or LOC542224 or LOC542225 or LOC100281258 or LOC542225 or GRMZM2G028926 or LOC542225 or LOC100384596 or LOC542225 or LOC100285074 or LOC542225 or LOC100283967 or LOC542225 or LOC606407 or LOC542225 or LOC103638577 or LOC542225 or LOC100282499 or LOC542225 or LOC103647175 or LOC542225 or LOC100281277 or LOC542225 or gpm300 or LOC100191972 or LOC100381527 or LOC100191972 or LOC100381954 or LOC100191972 or LOC100274061 or LOC100191972 or LOC103635432 or LOC100191972 or GRMZM2G147360 or LOC100191972 or LOC100280693 or LOC100191972 or LOC542346 or LOC100191972 or LOC542526 or LOC100191972 or LOC100383522 or LOC100191972 or LOC100286149 or LOC100191972 or LOC100381827 or LOC100191972 or LOC100285265 or LOC100191972 or LOC100381337 or LOC100191972 or LOC542224 or LOC100191972 or LOC100281258 or LOC100191972 or GRMZM2G028926 or LOC100191972 or LOC100384596 or LOC100191972 or LOC100285074 or LOC100191972 or LOC100283967 or LOC100191972 or LOC606407 or LOC100191972 or LOC103638577 or LOC100191972 or LOC100282499 or LOC100191972 or LOC103647175 or LOC100191972 or LOC100281277 or LOC100191972 or gpm300 or LOC100381527 or LOC100381954 or LOC100381527 or LOC100274061 or LOC100381527 or LOC103635432 or LOC100381527 or GRMZM2G147360 or LOC100381527 or LOC100280693 or LOC100381527 or LOC542346 or LOC100381527 or LOC542526 or LOC100381527 or LOC100383522 or LOC100381527 or LOC100286149 or LOC100381527 or LOC100381827 or LOC100381527 or LOC100285265 or LOC100381527 or LOC100381337 or LOC100381527 or LOC542224 or LOC100381527 or LOC100281258 or LOC100381527 or GRMZM2G028926 or LOC100381527 or LOC100384596 or LOC100381527 or LOC100285074 or LOC100381527 or LOC100283967 or LOC100381527 or LOC606407 or LOC100381527 or LOC103638577 or LOC100381527 or LOC100282499 or LOC100381527 or LOC103647175 or LOC100381527 or LOC100281277 or LOC100381527 or gpm300 or LOC100381954 or LOC100274061 or LOC100381954 or LOC103635432 or LOC100381954 or GRMZM2G147360 or LOC100381954 or LOC100280693 or LOC100381954 or LOC542346 or LOC100381954 or LOC542526 or LOC100381954 or LOC100383522 or LOC100381954 or LOC100286149 or LOC100381954 or LOC100381827 or LOC100381954 or LOC100285265 or LOC100381954 or LOC100381337 or LOC100381954 or LOC542224 or LOC100381954 or LOC100281258 or LOC100381954 or GRMZM2G028926 or LOC100381954 or LOC100384596 or LOC100381954 or LOC100285074 or LOC100381954 or LOC100283967 or LOC100381954 or LOC606407 or LOC100381954 or LOC103638577 or LOC100381954 or LOC100282499 or LOC100381954 or LOC103647175 or LOC100381954 or LOC100281277 or LOC100381954 or gpm300 or LOC100274061 or LOC103635432 or LOC100274061 or GRMZM2G147360 or LOC100274061 or LOC100280693 or LOC100274061 or LOC542346 or LOC100274061 or LOC542526 or LOC100274061 or LOC100383522 or LOC100274061 or LOC100286149 or LOC100274061 or LOC100381827 or LOC100274061 or LOC100285265 or LOC100274061 or LOC100381337 or LOC100274061 or LOC542224 or LOC100274061 or LOC100281258 or LOC100274061 or GRMZM2G028926 or LOC100274061 or LOC100384596 or LOC100274061 or LOC100285074 or LOC100274061 or LOC100283967 or LOC100274061 or LOC606407 or LOC100274061 or LOC103638577 or LOC100274061 or LOC100282499 or LOC100274061 or LOC103647175 or LOC100274061 or LOC100281277 or LOC100274061 or gpm300 or LOC103635432 or GRMZM2G147360 or LOC103635432 or LOC100280693 or LOC103635432 or LOC542346 or LOC103635432 or LOC542526 or LOC103635432 or LOC100383522 or LOC103635432 or LOC100286149 or LOC103635432 or LOC100381827 or LOC103635432 or LOC100285265 or LOC103635432 or LOC100381337 or LOC103635432 or LOC542224 or LOC103635432 or LOC100281258 or LOC103635432 or GRMZM2G028926 or LOC103635432 or LOC100384596 or LOC103635432 or LOC100285074 or LOC103635432 or LOC100283967 or LOC103635432 or LOC606407 or LOC103635432 or LOC103638577 or LOC103635432 or LOC100282499 or LOC103635432 or LOC103647175 or LOC103635432 or LOC100281277 or LOC103635432 or gpm300 or GRMZM2G147360 or LOC100280693 or GRMZM2G147360 or LOC542346 or GRMZM2G147360 or LOC542526 or GRMZM2G147360 or LOC100383522 or GRMZM2G147360 or LOC100286149 or GRMZM2G147360 or LOC100381827 or GRMZM2G147360 or LOC100285265 or GRMZM2G147360 or LOC100381337 or GRMZM2G147360 or LOC542224 or GRMZM2G147360 or LOC100281258 or GRMZM2G147360 or GRMZM2G028926 or GRMZM2G147360 or LOC100384596 or GRMZM2G147360 or LOC100285074 or GRMZM2G147360 or LOC100283967 or GRMZM2G147360 or LOC606407 or GRMZM2G147360 or LOC103638577 or GRMZM2G147360 or LOC100282499 or GRMZM2G147360 or LOC103647175 or GRMZM2G147360 or LOC100281277 or GRMZM2G147360 or gpm300 or LOC100280693 or LOC542346 or LOC100280693 or LOC542526 or LOC100280693 or LOC100383522 or LOC100280693 or LOC100286149 or LOC100280693 or LOC100381827 or LOC100280693 or LOC100285265 or LOC100280693 or LOC100381337 or LOC100280693 or LOC542224 or LOC100280693 or LOC100281258 or LOC100280693 or GRMZM2G028926 or LOC100280693 or LOC100384596 or LOC100280693 or LOC100285074 or LOC100280693 or LOC100283967 or LOC100280693 or LOC606407 or LOC100280693 or LOC103638577 or LOC100280693 or LOC100282499 or LOC100280693 or LOC103647175 or LOC100280693 or LOC100281277 or LOC100280693 or gpm300 or LOC542346 or LOC542526 or LOC542346 or LOC100383522 or LOC542346 or LOC100286149 or LOC542346 or LOC100381827 or LOC542346 or LOC100285265 or LOC542346 or LOC100381337 or LOC542346 or LOC542224 or LOC542346 or LOC100281258 or LOC542346 or GRMZM2G028926 or LOC542346 or LOC100384596 or LOC542346 or LOC100285074 or LOC542346 or LOC100283967 or LOC542346 or LOC606407 or LOC542346 or LOC103638577 or LOC542346 or LOC100282499 or LOC542346 or LOC103647175 or LOC542346 or LOC100281277 or LOC542346 or gpm300 or LOC542526 or LOC100383522 or LOC542526 or LOC100286149 or LOC542526 or LOC100381827 or LOC542526 or LOC100285265 or LOC542526 or LOC100381337 or LOC542526 or LOC542224 or LOC542526 or LOC100281258 or LOC542526 or GRMZM2G028926 or LOC542526 or LOC100384596 or LOC542526 or LOC100285074 or LOC542526 or LOC100283967 or LOC542526 or LOC606407 or LOC542526 or LOC103638577 or LOC542526 or LOC100282499 or LOC542526 or LOC103647175 or LOC542526 or LOC100281277 or LOC542526 or gpm300 or LOC100383522 or LOC100286149 or LOC100383522 or LOC100381827 or LOC100383522 or LOC100285265 or LOC100383522 or LOC100381337 or LOC100383522 or LOC542224 or LOC100383522 or LOC100281258 or LOC100383522 or GRMZM2G028926 or LOC100383522 or LOC100384596 or LOC100383522 or LOC100285074 or LOC100383522 or LOC100283967 or LOC100383522 or LOC606407 or LOC100383522 or LOC103638577 or LOC100383522 or LOC100282499 or LOC100383522 or LOC103647175 or LOC100383522 or LOC100281277 or LOC100383522 or gpm300 or LOC100286149 or LOC100381827 or LOC100286149 or LOC100285265 or LOC100286149 or LOC100381337 or LOC100286149 or LOC542224 or LOC100286149 or LOC100281258 or LOC100286149 or GRMZM2G028926 or LOC100286149 or LOC100384596 or LOC100286149 or LOC100285074 or LOC100286149 or LOC100283967 or LOC100286149 or LOC606407 or LOC100286149 or LOC103638577 or LOC100286149 or LOC100282499 or LOC100286149 or LOC103647175 or LOC100286149 or LOC100281277 or LOC100286149 or gpm300 or LOC100381827 or LOC100285265 or LOC100381827 or LOC100381337 or LOC100381827 or LOC542224 or LOC100381827 or LOC100281258 or LOC100381827 or GRMZM2G028926 or LOC100381827 or LOC100384596 or LOC100381827 or LOC100285074 or LOC100381827 or LOC100283967 or LOC100381827 or LOC606407 or LOC100381827 or LOC103638577 or LOC100381827 or LOC100282499 or LOC100381827 or LOC103647175 or LOC100381827 or LOC100281277 or LOC100381827 or gpm300 or LOC100285265 or LOC100381337 or LOC100285265 or LOC542224 or LOC100285265 or LOC100281258 or LOC100285265 or GRMZM2G028926 or LOC100285265 or LOC100384596 or LOC100285265 or LOC100285074 or LOC100285265 or LOC100283967 or LOC100285265 or LOC606407 or LOC100285265 or LOC103638577 or LOC100285265 or LOC100282499 or LOC100285265 or LOC103647175 or LOC100285265 or LOC100281277 or LOC100285265 or gpm300 or LOC100381337 or LOC542224 or LOC100381337 or LOC100281258 or LOC100381337 or GRMZM2G028926 or LOC100381337 or LOC100384596 or LOC100381337 or LOC100285074 or LOC100381337 or LOC100283967 or LOC100381337 or LOC606407 or LOC100381337 or LOC103638577 or LOC100381337 or LOC100282499 or LOC100381337 or LOC103647175 or LOC100381337 or LOC100281277 or LOC100381337 or gpm300 or LOC542224 or LOC100281258 or LOC542224 or GRMZM2G028926 or LOC542224 or LOC100384596 or LOC542224 or LOC100285074 or LOC542224 or LOC100283967 or LOC542224 or LOC606407 or LOC542224 or LOC103638577 or LOC542224 or LOC100282499 or LOC542224 or LOC103647175 or LOC542224 or LOC100281277 or LOC542224 or gpm300 or LOC100281258 or GRMZM2G028926 or LOC100281258 or LOC100384596 or LOC100281258 or LOC100285074 or LOC100281258 or LOC100283967 or LOC100281258 or LOC606407 or LOC100281258 or LOC103638577 or LOC100281258 or LOC100282499 or LOC100281258 or LOC103647175 or LOC100281258 or LOC100281277 or LOC100281258 or gpm300 or GRMZM2G028926 or LOC100384596 or GRMZM2G028926 or LOC100285074 or GRMZM2G028926 or LOC100283967 or GRMZM2G028926 or LOC606407 or GRMZM2G028926 or LOC103638577 or GRMZM2G028926 or LOC100282499 or GRMZM2G028926 or LOC103647175 or GRMZM2G028926 or LOC100281277 or GRMZM2G028926 or gpm300 or LOC100384596 or LOC100285074 or LOC100384596 or LOC100283967 or LOC100384596 or LOC606407 or LOC100384596 or LOC103638577 or LOC100384596 or LOC100282499 or LOC100384596 or LOC103647175 or LOC100384596 or LOC100281277 or LOC100384596 or gpm300 or LOC100285074 or LOC100283967 or LOC100285074 or LOC606407 or LOC100285074 or LOC103638577 or LOC100285074 or LOC100282499 or LOC100285074 or LOC103647175 or LOC100285074 or LOC100281277 or LOC100285074 or gpm300 or LOC100283967 or LOC606407 or LOC100283967 or LOC103638577 or LOC100283967 or LOC100282499 or LOC100283967 or LOC103647175 or LOC100283967 or LOC100281277 or LOC100283967 or gpm300 or LOC606407 or LOC103638577 or LOC606407 or LOC100282499 or LOC606407 or LOC103647175 or LOC606407 or LOC100281277 or LOC606407 or gpm300 or LOC103638577 or LOC100282499 or LOC103638577 or LOC103647175 or LOC103638577 or LOC100281277 or LOC103638577 or gpm300 or LOC100282499 or LOC103647175 or LOC100282499 or LOC100281277 or LOC100282499 or gpm300 or LOC103647175 or LOC100281277 or LOC103647175 or gpm300 or LOC100281277 or gpm300.
- H2O + Nicotinamide D-Ribonucleotide → Ammonia + Nicotinate D-Ribonucleotide in the  Bundle sheath cytosol. Nicotinamide-D-ribonucleotide amidohydrolase, no gene assigned.
- H2O + Nicotinamide D-Ribonucleotide → Orthophosphate + Nicotinamide_Ribose in the  Bundle sheath cytosol. Nicotinamide ribonucleotide phosphohydrolase, encoded by LOC100284704 or LOC100280755.
- H2O + Nicotinamide_Ribose → D-Ribose + Niacinamide in the  Bundle sheath cytosol. N-ribosylnicotinamide ribohydrolase, no gene assigned.
- H2O + NAD → AMP + Nicotinamide D-Ribonucleotide in the  Mesophyll cytosol. NAD+ phosphohydrolase, encoded by LOC100281400 or LOC100279376.
- ATP + Nicotinamide D-Ribonucleotide → Diphosphate + NAD in the  Mesophyll cytosol. ATP nicotinamide-nucleotide adenylyltransferase, no gene assigned.
- H2O + Nicotinamide D-Ribonucleotide → D-Ribose 5-Phosphate + Niacinamide in the  Mesophyll cytosol. Nicotinamide D-ribonucleotide phosphoribohydrolase, no gene assigned.
- H2O + Niacinamide → Ammonia + Niacine in the  Mesophyll cytosol. Nicotinamide amidohydrolase, encoded by LOC100192753 or LOC103653736 or LOC107228385 or GRMZM2G443495 or LOC100273756 or LOC100273756 or LOC100283862 or LOC100281793 or LOC100279085 or LOC100280064 or LOC100273537 or LOC100384731 or LOC100285985.
- H2O + NADP + Niacine → H+ + NADPH + 6-Hydroxynicotinate in the  Mesophyll cytosol. nicotinate NADP+ 6-oxidoreductase (hydroxylating), no gene assigned.
- Niacine + 5-Phospho-Alpha-D-Ribose 1-Diphosphate → Diphosphate + Nicotinate D-Ribonucleotide in the  Mesophyll cytosol. Nicotinate D-ribonucleotide diphosphate phosphoribosyltransferase, encoded by LOC100286133.
- ATP + Nicotinate D-Ribonucleotide → Diphosphate + Deamido-NAD in the  Mesophyll cytosol. ATP nicotinamide-nucleotide adenylyltransferase, encoded by LOC100284011.
- ATP + Ammonia + Deamido-NAD → Diphosphate + NAD + AMP in the  Mesophyll cytosol. deamido-NAD+ ammonia ligase (AMP-forming), no gene assigned.
- H2O + ATP + Gln + Deamido-NAD → Glt + Diphosphate + NAD + AMP in the  Mesophyll cytosol. Deamido-NAD+ L-glutamine amido-ligase (AMP-forming), encoded by LOC100501566.
- H2O + Nicotinate D-Ribonucleotide ⇌ Orthophosphate + Nicotinate D-Ribonucleoside in the  Mesophyll cytosol. Nicotinate D-ribonucleotide phosphohydrolase, encoded by LOC100284704 or LOC100280755.

Subsystem: Nicotinate and nicotinamide metabolism